Cardiolipin Biosynthesis CL(18:0/20:5(5Z,8Z,11Z,14Z,17Z)/14:0/18:2(9Z,12Z)) (SMP0337295)

Organism: Mus musculus
Category: Metabolite Pathway / Metabolic

Summary
Cardiolipin (CL) is an important component of the inner mitochondrial membrane where it constitutes about 20% of the total lipid composition. It is essential for the optimal function of numerous enzymes that are involved in mitochondrial energy metabolism (Wikipedia). Cardiolipin biosynthesis occurs mainly in the mitochondria, but there also exists an alternative synthesis route for CDP-diacylglycerol that takes place in the endoplasmic reticulum. This second route may supplement this pathway. All membrane-localized enzymes are coloured dark green in the image. First, dihydroxyacetone phosphate (or glycerone phosphate) from glycolysis is used by the cytosolic enzyme glycerol-3-phosphate dehydrogenase [NAD(+)] to synthesize sn-glycerol 3-phosphate. Second, the mitochondrial outer membrane enzyme glycerol-3-phosphate acyltransferase esterifies an acyl-group to the sn-1 position of sn-glycerol 3-phosphate to form 1-acyl-sn-glycerol 3-phosphate (lysophosphatidic acid or LPA). Third, the enzyme 1-acyl-sn-glycerol-3-phosphate acyltransferase converts LPA into phosphatidic acid (PA or 1,2-diacyl-sn-glycerol 3-phosphate) by esterifying an acyl-group to the sn-2 position of the glycerol backbone. PA is then transferred to the inner mitochondrial membrane to continue cardiolipin synthesis. Fourth, magnesium-dependent phosphatidate cytidylyltransferase catalyzes the conversion of PA into CDP-diacylglycerol. Fifth, CDP-diacylglycerol--glycerol-3-phosphate 3-phosphatidyltransferase synthesizes phosphatidylglycerophosphate (PGP). Sixth, phosphatidylglycerophosphatase and protein-tyrosine phosphatase dephosphorylates PGP to form phosphatidylglycerol (PG). Last, cardiolipin synthase catalyzes the synthesis of cardiolipin by transferring a phosphatidyl group from a second CDP-diacylglycerol to PG. It requires a divalent metal cation cofactor.

Reactions among these elements
1. Dihydroxyacetone phosphate + NADH => Glycerol 3-phosphate + NAD; enzyme: Glycerol-3-phosphate dehydrogenase [NAD(+)], cytoplasmic (Gpd1)
2. CDP-DG(18:0/20:5(5Z,8Z,11Z,14Z,17Z)) + Glycerol 3-phosphate => PGP(18:0/20:5(5Z,8Z,11Z,14Z,17Z)) + Cytidine monophosphate; enzyme: CDP-diacylglycerol--glycerol-3-phosphate 3-phosphatidyltransferase, mitochondrial
3. LysoPA(18:0/0:0) + Eicosapentaenoyl-CoA => Coenzyme A + PA(18:0/20:5(5Z,8Z,11Z,14Z,17Z)); enzyme: 1-Acyl-sn-glycerol-3-phosphate acyltransferase epsilon

Proteins
Glycerol-3-phosphate dehydrogenase [NAD(+)], cytoplasmic (Gpd1, P13707); Glycerol-3-phosphate dehydrogenase [NAD(+)], cytoplasmic (Gpd1, Q5DTS5); 1-Acyl-sn-glycerol-3-phosphate acyltransferase epsilon (Agpat5, Q9D1E8); 1-acyl-sn-glycerol-3-phosphate acyltransferase epsilon (Agpat5, Q8CGN6); Phosphatidate cytidylyltransferase 2 (Cds2, Q99L43); Phosphatidate cytidylyltransferase 2 (Cds2, Q6NSU1); CDP-diacylglycerol--glycerol-3-phosphate 3-phosphatidyltransferase, mitochondrial (Pgs1, Q8BHF7); CDP-diacylglycerol--glycerol-3-phosphate 3-phosphatidyltransferase, mitochondrial (Pgs1, Q8R4R7); Phosphatidylglycerophosphatase and protein-tyrosine phosphatase 1 (Ptpmt1, Q66GT5); Phosphatidylglycerophosphatase and protein-tyrosine phosphatase 1 (Ptpmt1, Q9D622); Glycerol-3-phosphate acyltransferase; Cardiolipin synthase

Genes in the diagram
Gpam, Crls1

Metabolites
CDP-DG(14:0/18:2(9Z,12Z)); CDP-DG(18:0/20:5(5Z,8Z,11Z,14Z,17Z)); Coenzyme A; Cytidine monophosphate; Cytidine triphosphate; Dihydroxyacetone phosphate; Eicosapentaenoyl-CoA; Glycerol 3-phosphate; Heptadecanoyl-CoA; Hydrogen Ion; LysoPA(18:0/0:0); NAD; NADH; PA(18:0/20:5(5Z,8Z,11Z,14Z,17Z)); PG(16:0/16:0); PGP(18:0/20:5(5Z,8Z,11Z,14Z,17Z)); Phosphate; Pyrophosphate; Water

References
PMID 3027100, PMID 3755721, PMID 3015943, PMID 1721057, PMID 16682971, PMID 16141072